Biosynthesis of type II polyketide products in Escherichia coli O7:K1 str. CE10
Subsystem of Path2Models BMID000000142490, a genome-scale metabolic model of Escherichia coli O7:K1 str. CE10. It holds 1 reaction and 2 genes.
The model assigns no subsystems; reactions are grouped by the KEGG pathway of their KEGG reaction, so a group may be only a fragment of its pathway. Arrows are two-way because the pipeline did not curate directions.

reaction | equation | compartment | EC | gene rule | PMID
MNXR55427_i: FMNH2:NAD+ oxidoreductase | 2 H(+) + NADH(2-) + flavin mononucleotide <=> FMNH2 + NAD(+) | intracellular | 1.5.1.-, 1.5.1.29, 1.5.1.39, 1.5.1.41, 1.5.1.42 | CE10_4503 or CE10_0965 | -